A KEGG organism pathway
Organism: Maribellus comscasis (Prokaryotes > Bacteria > Bacteroidota > Maribellus)
Projected from a reference pathway through KEGG orthologs, so not all of it need apply to this organism.

Reaction sequence 1:
1) Acetyl-[acyl-carrier protein] + Malonyl-[acyl-carrier protein] => Acetoacetyl-[acp]. Acetyl-[acyl-carrier protein] + Malonyl-[acyl-carrier protein] <=> Acetoacetyl-[acp] + CO2 + Acyl-carrier protein (R04355, EC 2.3.1.179). Catalysed by 3-oxoacyl-[acyl-carrier-protein] synthase II: fabF (GM418_06465), fabF (GM418_07145).
2) Acetoacetyl-[acp] => (3R)-3-Hydroxybutanoyl-[acyl-carrier protein]. (3R)-3-Hydroxybutanoyl-[acyl-carrier protein] + NADP+ <=> Acetoacetyl-[acp] + NADPH + H+ (R04533, EC 1.1.1.100). Catalysed by 3-oxoacyl-[acyl-carrier protein] reductase: GM418_14920, GM418_15315, GM418_25890, GM418_27410, fabG (GM418_27445).
3) (3R)-3-Hydroxybutanoyl-[acyl-carrier protein] => But-2-enoyl-[acyl-carrier protein]. (3R)-3-Hydroxybutanoyl-[acyl-carrier protein] <=> But-2-enoyl-[acyl-carrier protein] + H2O (R04428, EC 4.2.1.59). Catalysed by UDP-3-O-[3-hydroxymyristoyl] N-acetylglucosamine deacetylase / 3-hydroxyacyl-[acyl-carrier-protein] dehydratase: GM418_07730.
4) But-2-enoyl-[acyl-carrier protein] => Butyryl-[acp]. Butyryl-[acp] + NAD+ <=> But-2-enoyl-[acyl-carrier protein] + NADH + H+ (R04429, EC 1.3.1.9). Catalysed by enoyl-[acyl-carrier protein] reductase I: GM418_27970; enoyl-[acyl-carrier protein] reductase II: GM418_18340. Alternatively: Butyryl-[acp] + NADP+ <=> But-2-enoyl-[acyl-carrier protein] + NADPH + H+ (R04430, EC 1.3.1.10). Catalysed by enoyl-[acyl-carrier protein] reductase I: GM418_27970.
5) Butyryl-[acp] + Malonyl-[acyl-carrier protein] => 3-Oxohexanoyl-[acp]. Butyryl-[acp] + Malonyl-[acyl-carrier protein] <=> 3-Oxohexanoyl-[acp] + CO2 + Acyl-carrier protein (R04952, EC 2.3.1.179). Catalysed by 3-oxoacyl-[acyl-carrier-protein] synthase II: fabF.
6) 3-Oxohexanoyl-[acp] => (3R)-3-Hydroxyhexanoyl-[acyl-carrier protein]. (3R)-3-Hydroxyhexanoyl-[acyl-carrier protein] + NADP+ <=> 3-Oxohexanoyl-[acp] + NADPH + H+ (R04953, EC 1.1.1.100). Catalysed by 3-oxoacyl-[acyl-carrier protein] reductase: GM418_14920, GM418_15315, GM418_25890, GM418_27410, fabG.
7) (3R)-3-Hydroxyhexanoyl-[acyl-carrier protein] => trans-Hex-2-enoyl-[acp]. (3R)-3-Hydroxyhexanoyl-[acyl-carrier protein] <=> trans-Hex-2-enoyl-[acp] + H2O (R04954, EC 4.2.1.59). Catalysed by UDP-3-O-[3-hydroxymyristoyl] N-acetylglucosamine deacetylase / 3-hydroxyacyl-[acyl-carrier-protein] dehydratase: GM418_07730.
8) trans-Hex-2-enoyl-[acp] => Hexanoyl-[acp]. Hexanoyl-[acp] + NAD+ <=> trans-Hex-2-enoyl-[acp] + NADH + H+ (R04955, EC 1.3.1.9). Catalysed by enoyl-[acyl-carrier protein] reductase I: GM418_27970; enoyl-[acyl-carrier protein] reductase II: GM418_18340. Alternatively: Hexanoyl-[acp] + NADP+ <=> trans-Hex-2-enoyl-[acp] + NADPH + H+ (R04956, EC 1.3.1.10). Catalysed by enoyl-[acyl-carrier protein] reductase I: GM418_27970.
9) Hexanoyl-[acp] + Malonyl-[acyl-carrier protein] => 3-Oxooctanoyl-[acp]. Hexanoyl-[acp] + Malonyl-[acyl-carrier protein] <=> 3-Oxooctanoyl-[acp] + CO2 + Acyl-carrier protein (R04957, EC 2.3.1.179). Catalysed by 3-oxoacyl-[acyl-carrier-protein] synthase II: fabF.
10) 3-Oxooctanoyl-[acp] => (3R)-3-Hydroxyoctanoyl-[acyl-carrier protein]. (3R)-3-Hydroxyoctanoyl-[acyl-carrier protein] + NADP+ <=> 3-Oxooctanoyl-[acp] + NADPH + H+ (R04536, EC 1.1.1.100). Catalysed by 3-oxoacyl-[acyl-carrier protein] reductase: GM418_14920, GM418_15315, GM418_25890, GM418_27410, fabG.
11) (3R)-3-Hydroxyoctanoyl-[acyl-carrier protein] => trans-Oct-2-enoyl-[acp]. (3R)-3-Hydroxyoctanoyl-[acyl-carrier protein] <=> trans-Oct-2-enoyl-[acp] + H2O (R04537, EC 4.2.1.59). Catalysed by UDP-3-O-[3-hydroxymyristoyl] N-acetylglucosamine deacetylase / 3-hydroxyacyl-[acyl-carrier-protein] dehydratase: GM418_07730.
12) trans-Oct-2-enoyl-[acp] => Octanoyl-[acp]. Octanoyl-[acp] + NAD+ <=> trans-Oct-2-enoyl-[acp] + NADH + H+ (R04958, EC 1.3.1.9). Catalysed by enoyl-[acyl-carrier protein] reductase I: GM418_27970; enoyl-[acyl-carrier protein] reductase II: GM418_18340. Alternatively: Octanoyl-[acp] + NADP+ <=> trans-Oct-2-enoyl-[acp] + NADPH + H+ (R04959, EC 1.3.1.10). Catalysed by enoyl-[acyl-carrier protein] reductase I: GM418_27970.
13) Octanoyl-[acp] + Malonyl-[acyl-carrier protein] => 3-Oxodecanoyl-[acp]. Octanoyl-[acp] + Malonyl-[acyl-carrier protein] <=> 3-Oxodecanoyl-[acp] + CO2 + Acyl-carrier protein (R04960, EC 2.3.1.179). Catalysed by 3-oxoacyl-[acyl-carrier-protein] synthase II: fabF.
14) 3-Oxodecanoyl-[acp] => (3R)-3-Hydroxydecanoyl-[acyl-carrier protein]. (3R)-3-Hydroxydecanoyl-[acyl-carrier protein] + NADP+ <=> 3-Oxodecanoyl-[acp] + NADPH (R04534, EC 1.1.1.100). Catalysed by 3-oxoacyl-[acyl-carrier protein] reductase: GM418_14920, GM418_15315, GM418_25890, GM418_27410, fabG.
15) (3R)-3-Hydroxydecanoyl-[acyl-carrier protein] => trans-Dec-2-enoyl-[acp]. (3R)-3-Hydroxydecanoyl-[acyl-carrier protein] <=> trans-Dec-2-enoyl-[acp] + H2O (R04535, EC 4.2.1.59). Catalysed by UDP-3-O-[3-hydroxymyristoyl] N-acetylglucosamine deacetylase / 3-hydroxyacyl-[acyl-carrier-protein] dehydratase: GM418_07730.
16) trans-Dec-2-enoyl-[acp] => Decanoyl-[acp]. Decanoyl-[acp] + NAD+ <=> trans-Dec-2-enoyl-[acp] + NADH + H+ (R04961, EC 1.3.1.9). Catalysed by enoyl-[acyl-carrier protein] reductase I: GM418_27970; enoyl-[acyl-carrier protein] reductase II: GM418_18340. Alternatively: Decanoyl-[acp] + NADP+ <=> trans-Dec-2-enoyl-[acp] + NADPH + H+ (R04962, EC 1.3.1.10). Catalysed by enoyl-[acyl-carrier protein] reductase I: GM418_27970.
17) Decanoyl-[acp] + Malonyl-[acyl-carrier protein] => 3-Oxododecanoyl-[acp]. Decanoyl-[acp] + Malonyl-[acyl-carrier protein] <=> 3-Oxododecanoyl-[acp] + CO2 + Acyl-carrier protein (R04963, EC 2.3.1.179). Catalysed by 3-oxoacyl-[acyl-carrier-protein] synthase II: fabF.
18) 3-Oxododecanoyl-[acp] => (3R)-3-Hydroxydodecanoyl-[acyl-carrier protein]. (3R)-3-Hydroxydodecanoyl-[acyl-carrier protein] + NADP+ <=> 3-Oxododecanoyl-[acp] + NADPH + H+ (R04964, EC 1.1.1.100). Catalysed by 3-oxoacyl-[acyl-carrier protein] reductase: GM418_14920, GM418_15315, GM418_25890, GM418_27410, fabG.
19) (3R)-3-Hydroxydodecanoyl-[acyl-carrier protein] => trans-Dodec-2-enoyl-[acp]. (3R)-3-Hydroxydodecanoyl-[acyl-carrier protein] <=> trans-Dodec-2-enoyl-[acp] + H2O (R04965, EC 4.2.1.59). Catalysed by UDP-3-O-[3-hydroxymyristoyl] N-acetylglucosamine deacetylase / 3-hydroxyacyl-[acyl-carrier-protein] dehydratase: GM418_07730.
20) trans-Dodec-2-enoyl-[acp] => Dodecanoyl-[acyl-carrier protein]. Dodecanoyl-[acyl-carrier protein] + NAD+ <=> trans-Dodec-2-enoyl-[acp] + NADH + H+ (R04724, EC 1.3.1.9). Catalysed by enoyl-[acyl-carrier protein] reductase I: GM418_27970; enoyl-[acyl-carrier protein] reductase II: GM418_18340. Alternatively: Dodecanoyl-[acyl-carrier protein] + NADP+ <=> trans-Dodec-2-enoyl-[acp] + NADPH + H+ (R04725, EC 1.3.1.10). Catalysed by enoyl-[acyl-carrier protein] reductase I: GM418_27970.
21) Dodecanoyl-[acyl-carrier protein] + Malonyl-[acyl-carrier protein] => 3-Oxotetradecanoyl-[acp]. Dodecanoyl-[acyl-carrier protein] + Malonyl-[acyl-carrier protein] <=> 3-Oxotetradecanoyl-[acp] + CO2 + Acyl-carrier protein (R04726, EC 2.3.1.179). Catalysed by 3-oxoacyl-[acyl-carrier-protein] synthase II: fabF.
22) 3-Oxotetradecanoyl-[acp] => (3R)-3-Hydroxytetradecanoyl-[acyl-carrier protein]. (3R)-3-Hydroxytetradecanoyl-[acyl-carrier protein] + NADP+ <=> 3-Oxotetradecanoyl-[acp] + NADPH + H+ (R04566, EC 1.1.1.100). Catalysed by 3-oxoacyl-[acyl-carrier protein] reductase: GM418_14920, GM418_15315, GM418_25890, GM418_27410, fabG.
23) (3R)-3-Hydroxytetradecanoyl-[acyl-carrier protein] => trans-Tetradec-2-enoyl-[acp]. (3R)-3-Hydroxytetradecanoyl-[acyl-carrier protein] <=> trans-Tetradec-2-enoyl-[acp] + H2O (R04568, EC 4.2.1.59). Catalysed by UDP-3-O-[3-hydroxymyristoyl] N-acetylglucosamine deacetylase / 3-hydroxyacyl-[acyl-carrier-protein] dehydratase: GM418_07730.
24) trans-Tetradec-2-enoyl-[acp] => Tetradecanoyl-[acp]. Tetradecanoyl-[acp] + NAD+ <=> trans-Tetradec-2-enoyl-[acp] + NADH + H+ (R04966, EC 1.3.1.9). Catalysed by enoyl-[acyl-carrier protein] reductase I: GM418_27970; enoyl-[acyl-carrier protein] reductase II: GM418_18340. Alternatively: Tetradecanoyl-[acp] + NADP+ <=> trans-Tetradec-2-enoyl-[acp] + NADPH + H+ (R04967, EC 1.3.1.10). Catalysed by enoyl-[acyl-carrier protein] reductase I: GM418_27970.
25) Tetradecanoyl-[acp] + Malonyl-[acyl-carrier protein] => 3-Oxohexadecanoyl-[acp]. Tetradecanoyl-[acp] + Malonyl-[acyl-carrier protein] <=> 3-Oxohexadecanoyl-[acp] + CO2 + Acyl-carrier protein (R04968, EC 2.3.1.179). Catalysed by 3-oxoacyl-[acyl-carrier-protein] synthase II: fabF.
26) 3-Oxohexadecanoyl-[acp] => (3R)-3-Hydroxypalmitoyl-[acyl-carrier protein]. (3R)-3-Hydroxypalmitoyl-[acyl-carrier protein] + NADP+ <=> 3-Oxohexadecanoyl-[acp] + NADPH + H+ (R04543, EC 1.1.1.100). Catalysed by 3-oxoacyl-[acyl-carrier protein] reductase: GM418_14920, GM418_15315, GM418_25890, GM418_27410, fabG.
27) (3R)-3-Hydroxypalmitoyl-[acyl-carrier protein] => trans-Hexadec-2-enoyl-[acp]. (3R)-3-Hydroxypalmitoyl-[acyl-carrier protein] <=> trans-Hexadec-2-enoyl-[acp] + H2O (R04544, EC 4.2.1.59). Catalysed by UDP-3-O-[3-hydroxymyristoyl] N-acetylglucosamine deacetylase / 3-hydroxyacyl-[acyl-carrier-protein] dehydratase: GM418_07730.
28) trans-Hexadec-2-enoyl-[acp] => Hexadecanoyl-[acp]. Hexadecanoyl-[acp] + NAD+ <=> trans-Hexadec-2-enoyl-[acp] + NADH + H+ (R04969, EC 1.3.1.9). Catalysed by enoyl-[acyl-carrier protein] reductase I: GM418_27970; enoyl-[acyl-carrier protein] reductase II: GM418_18340. Alternatively: Hexadecanoyl-[acp] + NADP+ <=> trans-Hexadec-2-enoyl-[acp] + NADPH + H+ (R04970, EC 1.3.1.10). Catalysed by enoyl-[acyl-carrier protein] reductase I: GM418_27970.

Reaction sequence 2 (genes listed for only part of it):
1) Acetyl-CoA => Malonyl-CoA. ATP + Acetyl-CoA + HCO3- <=> ADP + Orthophosphate + Malonyl-CoA (R00742, EC 6.4.1.2). Catalysed by acetyl-CoA carboxylase, biotin carboxylase subunit: accC (GM418_31330).
2) Malonyl-CoA => Malonyl-[acyl-carrier protein]. Malonyl-CoA + Acyl-carrier protein <=> CoA + Malonyl-[acyl-carrier protein] (R01626, EC 2.3.1.39). Catalysed by [acyl-carrier-protein] S-malonyltransferase: fabD (GM418_04920).
3) From the substrate of step 1: Acetyl-CoA => Acetyl-[acyl-carrier protein]. Reaction R01624. No gene is listed for this step.
4) Acetyl-[acyl-carrier protein] + Malonyl-[acyl-carrier protein] => Acetoacetyl-[acp]. Reaction R04355 (fabF), as in step 1 of reaction sequence 1.
  Alternative to steps 3-4: Acetyl-CoA + Malonyl-[acyl-carrier protein] => Acetoacetyl-[acp]. Acetyl-CoA + Malonyl-[acyl-carrier protein] <=> Acetoacetyl-[acp] + CoA + CO2 (R10707, EC 2.3.1.180). Catalysed by 3-oxoacyl-[acyl-carrier-protein] synthase III: fabH (GM418_12400), GM418_15060, GM418_22975.

Further reactions:
  Hexadecanoic acid => Palmitoyl-CoA. ATP + Hexadecanoic acid + CoA <=> AMP + Palmitoyl-CoA + Diphosphate (R01280, EC 6.2.1.3). Catalysed by long-chain-fatty-acid---CoA ligase: GM418_03485, GM418_05590, GM418_08125, GM418_13065, GM418_21705.
  Hexadecanoyl-[acp] => 3-Oxostearoyl-[acp]. Hexadecanoyl-[acp] + Malonyl-[acyl-carrier protein] <=> 3-Oxostearoyl-[acp] + Acyl-carrier protein + CO2 (R07762, EC 2.3.1.179). Catalysed by 3-oxoacyl-[acyl-carrier-protein] synthase II: fabF.
  3-Oxostearoyl-[acp] => (3R)-3-Hydroxyoctadecanoyl-[acyl-carrier protein]. 3-Oxostearoyl-[acp] + NADPH + H+ <=> (3R)-3-Hydroxyoctadecanoyl-[acyl-carrier protein] + NADP+ (R07763, EC 1.1.1.100). Catalysed by 3-oxoacyl-[acyl-carrier protein] reductase: GM418_14920, GM418_15315, GM418_25890, GM418_27410, fabG.
  (2E)-Octadecenoyl-[acp] => Octadecanoyl-[acyl-carrier protein]. (2E)-Octadecenoyl-[acp] + NADH + H+ <=> Octadecanoyl-[acyl-carrier protein] + NAD+ (R07765, EC 1.3.1.9). Catalysed by enoyl-[acyl-carrier protein] reductase I: GM418_27970; enoyl-[acyl-carrier protein] reductase II: GM418_18340.

This pathway is Fatty acid metabolism - Maribellus comscasis.
KEGG pathway mcos01212
Class: Pathway map

Modules complete in this genome:
  beta-Oxidation, acyl-CoA synthesis (M00086)
  Fatty acid biosynthesis, elongation (M00083)
